Squalene and cholesterol synthesis in Escherichia coli O104 H4 str 11 03439
Subsystem of AGORA2 Escherichia coli O104 H4 str 11 03439, a genome-scale metabolic model of Escherichia coli O104 H4 str 11 03439, version 2.01. It holds 4 reactions and 9 genes.

reaction | equation | compartment | EC | gene rule | PMID
DPMVDc: Diphosphomevalonate Decarboxylase, Cytosol | (R)-5-Diphosphomevalonate + ATP → ADP + CO2 + Isopentenyl diphosphate + phosphate | cytosol | - | WP_000137662.1 | -
IPDDI: Isopentenyl-Diphosphate D-Isomerase | Isopentenyl diphosphate ⇌ Dimethylallyl diphosphate | cytosol | 5.3.3.2 | BAE62_RS22605 or WP_001192813.1 or WP_001387337.1 or BAE62_RS26970 | -
FDPDPL: (2E,6E)-farnesyl-diphosphate diphosphate-lyase(alpha-farnesene-forming) | Farnesyl diphosphate ⇌ alpha-Farnesene + Diphosphate | cytosol | - | BAE62_RS24015 or WP_000918470.1 | -
MEVK1c: Mevalonate Kinase (ATP) Cytosol | ATP + (R)-mevalonate → (R)-5-phosphonatomevalonate(3-) + ADP + H+ | cytosol | - | BAE62_RS24305 or WP_001219342.1 | -

Genes: WP_000137662.1, BAE62_RS24015, WP_000918470.1, BAE62_RS22605, WP_001192813.1, WP_001387337.1, BAE62_RS26970, BAE62_RS24305, WP_001219342.1